Transport, extracellular in Homo sapiens
Subsystem of HT29_Zielinski_2017_core (PhysiCelldFBA/dfba_sbml_models), a genome-scale metabolic model of Homo sapiens. It holds 38 reactions and 52 genes.
The model file names no subsystems; reactions are grouped by the subsystem or pathway that their identifiers have in BiGG, VMH, KEGG or MetaCyc, so a group may be only a fragment of its pathway.

reaction | equation | compartment | EC | gene rule | PMID
L-alanine reversible transport via proton symport | L-Alanine [extracellular space] + H+ [extracellular space] <=> L-Alanine [cytosol] + H+ [cytosol] | several | - | SLC36A1 | -
L-arginine transport in via sodium symport | L-Arginine [extracellular space] + Sodium [extracellular space] <=> L-Arginine [cytosol] + Sodium [cytosol] | several | - | SLC6A14 | -
L-asparagine transport in via sodium symport | L-Asparagine [extracellular space] + Sodium [extracellular space] <=> L-Asparagine [cytosol] + Sodium [cytosol] | several | - | SLC6A14 or SLC38A4 or SLC38A2 or SLC38A1 | -
choline, sodium cotransport | Choline [extracellular space] + Sodium [extracellular space] <=> Choline [cytosol] + Sodium [cytosol] | several | - | SLC5A7 | -
citrate transport via sodium symport | Citrate [extracellular space] + 2 Sodium [extracellular space] <=> Citrate [cytosol] + 2 Sodium [cytosol] | several | - | SLC13A2 | -
CO2 transporter via diffusion | CO2 [extracellular space] <=> CO2 [cytosol] | several | - | - | -
L-glutamine reversible transport via sodium symport | L-Glutamine [extracellular space] + Sodium [extracellular space] => L-Glutamine [cytosol] + Sodium [cytosol] | several | - | SLC6A14 or SLC38A4 or SLC38A2 or SLC38A1 | -
glycine reversible transport via proton symport | Glycine [extracellular space] + H+ [extracellular space] <=> Glycine [cytosol] + H+ [cytosol] | several | - | SLC36A1 | -
glycine transport via sodium symport | Glycine [extracellular space] + Sodium [extracellular space] => Glycine [cytosol] + Sodium [cytosol] | several | - | SLC6A14 or SLC38A4 or SLC38A2 or SLC38A1 | -
H2O transport via diffusion | H2O [extracellular space] <=> H2O [cytosol] | several | - | SLC5A1 | -
L-isoleucine transport in via sodium symport | L-Isoleucine [extracellular space] + Sodium [extracellular space] => L-Isoleucine [cytosol] + Sodium [cytosol] | several | - | SLC6A14 | -
L-lactate reversible transport via proton symport | H+ [extracellular space] + L-Lactate [extracellular space] <=> H+ [cytosol] + L-Lactate [cytosol] | several | - | SLC16A1 or SLC16A7 or SLC16A8 or SLC16A3 | -
L-leucine transport in via sodium symport | L-Leucine [extracellular space] + Sodium [extracellular space] => L-Leucine [cytosol] + Sodium [cytosol] | several | - | SLC6A14 or SLC3A2 or SLC38A4 or SLC38A1 or SLC7A1 or SLC7A2 or SLC7A3 | -
L-lysine transport in via sodium symport | L-Lysine [extracellular space] + Sodium [extracellular space] => L-Lysine [cytosol] + Sodium [cytosol] | several | - | SLC6A14 or SLC22A5 | -
sodium transport (uniport) | Sodium [extracellular space] => Sodium [cytosol] | several | - | SLC5A3 or SLC5A5 or SLC5A1 | -
sodium proton antiporter (H:NA is 1:1) | Sodium [cytosol] + H+ [extracellular space] <=> H+ [cytosol] + Sodium [extracellular space] | several | - | SLC9A2 or SLC9A3 or SLC9A4 or SLC9A5 or SLC9A1 | -
Na+-K+-Cl- cotransport (NH4+) | 2 Chloride [extracellular space] + Sodium [extracellular space] + Ammonium [extracellular space] <=> 2 Chloride [cytosol] + Sodium [cytosol] + Ammonium [cytosol] | several | - | SLC12A1 or SLC12A2 | -
K+-Cl- cotransport | Chloride [extracellular space] + potassium [extracellular space] <=> Chloride [cytosol] + potassium [cytosol] | several | - | SLC12A5 or SLC12A4 or SLC12A6 or SLC12A7 | -
Na+-K+-Cl- cotransport | 2 Chloride [extracellular space] + potassium [extracellular space] + Sodium [extracellular space] <=> 2 Chloride [cytosol] + potassium [cytosol] + Sodium [cytosol] | several | - | SLC12A1 or SLC12A2 | -
L-aspartate transport via Na, H symport and K antiport | potassium [cytosol] + L-Aspartate [extracellular space] + H+ [extracellular space] + 3 Sodium [extracellular space] => L-Aspartate [cytosol] + H+ [cytosol] + 3 Sodium [cytosol] + potassium [extracellular space] | several | - | SLC1A1 or SLC1A2 or SLC1A3 or SLC1A6 or SLC1A7 | -
Diffusion of aspartate into blood | L-Aspartate [cytosol] => L-Aspartate [extracellular space] | several | - | - | -
Na+/K+ exchanging ATPase | ATP [cytosol] + H2O [cytosol] + Sodium [cytosol] + potassium [extracellular space] => ADP [cytosol] + H+ [cytosol] + potassium [cytosol] + Phosphate [cytosol] + Sodium [extracellular space] | several | 3.6.3.9 | (ATP1B1 and ATP1A3) or (ATP1A2 and ATP1B4) or (ATP1B3 and ATP1A1) or (ATP1B1 and ATP1A4) or (ATP1B2 and ATP1A3) or (ATP1B2 and ATP1A1) or (ATP1B2 and ATP1A2) or (ATP1B1 and ATP1A1) or (ATP1B4 and ATP1A1) or (ATP1A4 and ATP1B4) or (ATP1B1 and ATP1A2) | -
Glutamate transport via Na, H symport and K antiport | potassium [cytosol] + L-Glutamate [extracellular space] + H+ [extracellular space] + 3 Sodium [extracellular space] => L-Glutamate [cytosol] + H+ [cytosol] + 3 Sodium [cytosol] + potassium [extracellular space] | several | - | SLC1A1 or SLC1A2 or SLC1A3 or SLC1A6 or SLC1A7 | -
L-glutamate secretion via secretory vesicle (ATP driven) | ATP [cytosol] + L-Glutamate [cytosol] + H2O [cytosol] => ADP [cytosol] + H+ [cytosol] + Phosphate [cytosol] + L-Glutamate [extracellular space] | several | 3.6.3.21 | SLC17A6 or SLC17A7 or SLC17A8 | -
o2 transport (diffusion) | O2 [extracellular space] <=> O2 [cytosol] | several | - | - | -
L-phenylalanine transport in via sodium symport | Sodium [extracellular space] + L-Phenylalanine [extracellular space] => Sodium [cytosol] + L-Phenylalanine [cytosol] | several | - | SLC6A14 or SLC38A4 or SLC38A2 or SLC38A1 or SLC7A1 or SLC7A2 or SLC7A3 | -
phosphate mitochondrial transport via proton symport | 2 H+ [cytosol] + Phosphate [cytosol] <=> 2 H+ [mitochondrion] + Phosphate [mitochondrion] | several | - | - | -
phosphate transport in/out via Na+ symporter | 1.5 Sodium [extracellular space] + Phosphate [extracellular space] <=> 1.5 Sodium [cytosol] + Phosphate [cytosol] | several | - | SLC20A1 or SLC20A2 | -
L-proline reversible transport via proton symport | H+ [extracellular space] + L-Proline [extracellular space] <=> H+ [cytosol] + L-Proline [cytosol] | several | - | SLC36A1 | -
Na+/Proline-L symporter | Sodium [extracellular space] + L-Proline [extracellular space] => Sodium [cytosol] + L-Proline [cytosol] | several | - | SLC38A4 or SLC38A2 or SLC38A1 | -
L-serine via sodium symport | Sodium [extracellular space] + L-Serine [extracellular space] <=> Sodium [cytosol] + L-Serine [cytosol] | several | - | SLC6A14 or SLC38A4 or SLC38A2 or SLC38A1 | -
L-threonine  via sodium symport | Sodium [extracellular space] + L-Threonine [extracellular space] => Sodium [cytosol] + L-Threonine [cytosol] | several | - | SLC6A14 or SLC38A2 or SLC38A1 | -
L-tryptophan transport in via sodium symport | Sodium [extracellular space] + L-Tryptophan [extracellular space] => Sodium [cytosol] + L-Tryptophan [cytosol] | several | - | SLC6A14 | -
L-tyrosine transport in via sodium symport | Sodium [extracellular space] + L-Tyrosine [extracellular space] => Sodium [cytosol] + L-Tyrosine [cytosol] | several | - | SLC6A14 | -
Urea transport via facilitate diffusion | Urea [extracellular space] <=> Urea [cytosol] | several | - | SLC14A1 or SLC14A2 or SLC5A5 or SLC5A1 | -
L-valine transport in via sodium symport | Sodium [extracellular space] + L-Valine [extracellular space] => Sodium [cytosol] + L-Valine [cytosol] | several | - | SLC6A14 | -
chloride transport via bicarbonate countertransport (2:1) | Bicarbonate [cytosol] + 2 Chloride [extracellular space] => 2 Chloride [cytosol] + Bicarbonate [extracellular space] | several | - | SLC26A6 or SLC26A6 or SLC26A6 | -
bicarbonate transport (Na/HCO3 cotransport) | Bicarbonate [extracellular space] + Sodium [extracellular space] <=> Bicarbonate [cytosol] + Sodium [cytosol] | several | - | SLC4A7 | -

Genes: SLC36A1, SLC6A14, SLC38A4, SLC38A2, SLC38A1, SLC1A1, SLC1A2, SLC1A3, SLC1A6, SLC1A7, SLC5A7, SLC13A2, SLC26A6, SLC17A6, SLC17A7, SLC17A8, SLC5A1, SLC4A7, SLC12A5, SLC12A4, SLC12A6, SLC12A7, SLC16A1, SLC16A7, SLC16A8, SLC16A3, SLC3A2, SLC7A1, SLC7A2, SLC7A3, SLC22A5, SLC5A3, SLC5A5, SLC9A2, SLC9A3, SLC9A4, SLC9A5, SLC9A1, SLC12A1, SLC12A2, ATP1B1, ATP1A3, ATP1A2, ATP1B4, ATP1B3, ATP1A1, ATP1A4, ATP1B2, SLC20A1, SLC20A2, SLC14A1, SLC14A2